Pathway: Biosynthesis of cofactors - Niastella koreensis (part 1 of 2)
KEGG pathway nko01240
Organism: Niastella koreensis (Prokaryotes > Bacteria > Bacteroidota > Niastella)
Projected from a reference pathway through KEGG orthologs, so not all of it need apply to this organism.
Class: Pathway map

Heme biosynthesis, plants and bacteria, glutamate => heme (module M00121, complete in this genome):
1. L-Glutamate => L-Glutamyl-tRNA(Glu). tRNA(Glu) + L-Glutamate + ATP <=> L-Glutamyl-tRNA(Glu) + Diphosphate + AMP (R05578, EC 6.1.1.17). Catalysed by glutamyl-tRNA synthetase: Niako_5624.
2. L-Glutamyl-tRNA(Glu) => (S)-4-Amino-5-oxopentanoate. L-Glutamyl-tRNA(Glu) + NADPH + H+ <=> (S)-4-Amino-5-oxopentanoate + tRNA(Glu) + NADP+ (R04109, EC 1.2.1.70). Catalysed by glutamyl-tRNA reductase: Niako_5719.
3. (S)-4-Amino-5-oxopentanoate => 5-Aminolevulinate. 5-Aminolevulinate <=> (S)-4-Amino-5-oxopentanoate (R02272, EC 5.4.3.8). Catalysed by glutamate-1-semialdehyde 2,1-aminomutase: Niako_3776, Niako_5725.
4. 5-Aminolevulinate => Porphobilinogen. 2 5-Aminolevulinate <=> Porphobilinogen + 2 H2O (R00036, EC 4.2.1.24). Catalysed by porphobilinogen synthase: Niako_5724.
5. Porphobilinogen => Hydroxymethylbilane. 4 Porphobilinogen + H2O <=> Hydroxymethylbilane + 4 Ammonia (R00084, EC 2.5.1.61). Catalysed by hydroxymethylbilane synthase: Niako_5720.
6. Hydroxymethylbilane => Uroporphyrinogen III. Hydroxymethylbilane <=> Uroporphyrinogen III + H2O (R03165, EC 4.2.1.75). Catalysed by uroporphyrinogen-III synthase: Niako_5721, Niako_6852.
7. Uroporphyrinogen III => Coproporphyrinogen III. Uroporphyrinogen III <=> Coproporphyrinogen III + 4 CO2 (R03197, EC 4.1.1.37). Catalysed by uroporphyrinogen decarboxylase: Niako_5722.
8. Coproporphyrinogen III => Protoporphyrinogen IX. Coproporphyrinogen III + Oxygen <=> Protoporphyrinogen IX + 2 CO2 + 2 H2O (R03220, EC 1.3.3.3). Catalysed by coproporphyrinogen III oxidase: Niako_5723. Alternatively: Coproporphyrinogen III + 2 S-Adenosyl-L-methionine <=> Protoporphyrinogen IX + 2 CO2 + 2 L-Methionine + 2 5'-Deoxyadenosine (R06895, EC 1.3.98.3). Catalysed by oxygen-independent coproporphyrinogen III oxidase: Niako_1936.
9. Protoporphyrinogen IX => Protoporphyrin. Protoporphyrinogen IX + 3 Acceptor <=> Protoporphyrin + 3 Reduced acceptor (R12605, EC 1.3.99.-). Catalysed by protoporphyrinogen IX oxidase: Niako_5717.
10. Protoporphyrin => Heme. Protoporphyrin + Fe2+ <=> Heme + 2 H+ (R00310, EC 4.98.1.1). Catalysed by protoporphyrin/coproporphyrin ferrochelatase: Niako_5718.

Tetrahydrofolate biosynthesis, GTP => THF (module M00126, complete in this genome):
1. GTP => Formamidopyrimidine nucleoside triphosphate. GTP + H2O <=> Formamidopyrimidine nucleoside triphosphate (R00428, EC 3.5.4.16). Catalysed by GTP cyclohydrolase IA: Niako_5081.
2. Formamidopyrimidine nucleoside triphosphate => 2,5-Diaminopyrimidine nucleoside triphosphate. Formamidopyrimidine nucleoside triphosphate + H2O <=> 2,5-Diaminopyrimidine nucleoside triphosphate + Formate (R05046, EC 3.5.4.16). Catalysed by GTP cyclohydrolase IA: Niako_5081.
3. 2,5-Diaminopyrimidine nucleoside triphosphate <=> 2,5-Diamino-6-(5'-triphosphoryl-3',4'-trihydroxy-2'-oxopentyl)-amino-4-oxopyrimidine (R05048, EC 3.5.4.16). Catalysed by GTP cyclohydrolase IA: Niako_5081.
4. 2,5-Diamino-6-(5'-triphosphoryl-3',4'-trihydroxy-2'-oxopentyl)-amino-4-oxopyrimidine => 7,8-Dihydroneopterin 3'-triphosphate. 7,8-Dihydroneopterin 3'-triphosphate + H2O <=> 2,5-Diamino-6-(5'-triphosphoryl-3',4'-trihydroxy-2'-oxopentyl)-amino-4-oxopyrimidine (R04639, EC 3.5.4.16). Catalysed by GTP cyclohydrolase IA: Niako_5081.
5. 7,8-Dihydroneopterin 3'-triphosphate => Dihydroneopterin phosphate. Reaction R04638. No gene is listed for this step.
6. Dihydroneopterin phosphate => 7,8-Dihydroneopterin. Reaction R04621. No gene is listed for this step.
  Alternative to steps 5-6: 7,8-Dihydroneopterin 3'-triphosphate => 7,8-Dihydroneopterin. 7,8-Dihydroneopterin 3'-triphosphate + 3 H2O <=> 7,8-Dihydroneopterin + 3 Orthophosphate (R04620, EC 3.1.3.1). Catalysed by alkaline phosphatase: Niako_3540.
7. 7,8-Dihydroneopterin => 6-(Hydroxymethyl)-7,8-dihydropterin. 7,8-Dihydroneopterin <=> Glycolaldehyde + 6-(Hydroxymethyl)-7,8-dihydropterin (R03504, EC 4.1.2.25). Catalysed by 7,8-dihydroneopterin aldolase/epimerase/oxygenase: Niako_0911.
8. 6-(Hydroxymethyl)-7,8-dihydropterin => 6-Hydroxymethyl-7,8-dihydropterin diphosphate. ATP + 6-(Hydroxymethyl)-7,8-dihydropterin <=> AMP + 6-Hydroxymethyl-7,8-dihydropterin diphosphate (R03503, EC 2.7.6.3). Catalysed by 2-amino-4-hydroxy-6-hydroxymethyldihydropteridine diphosphokinase: Niako_0947.
9. From the product of step 7: 6-(Hydroxymethyl)-7,8-dihydropterin => Dihydropteroate. 6-(Hydroxymethyl)-7,8-dihydropterin + 4-Aminobenzoate <=> Dihydropteroate + H2O (R03066, EC 2.5.1.15). Catalysed by dihydropteroate synthase: Niako_2018.
10. From the product of step 8: 6-Hydroxymethyl-7,8-dihydropterin diphosphate => Dihydropteroate. 6-Hydroxymethyl-7,8-dihydropterin diphosphate + 4-Aminobenzoate <=> Diphosphate + Dihydropteroate (R03067, EC 2.5.1.15). Catalysed by dihydropteroate synthase: Niako_2018.
11. Dihydropteroate => Dihydrofolate. ATP + Dihydropteroate + L-Glutamate <=> ADP + Orthophosphate + Dihydrofolate (R02237, EC 6.3.2.12, 6.3.2.17). Catalysed by dihydrofolate synthase / folylpolyglutamate synthase: Niako_2087.
12. Dihydrofolate <=> Tetrahydrofolate. Tetrahydrofolate + NAD+ <=> Dihydrofolate + NADH + H+ (R00936, EC 1.5.1.3). Catalysed by dihydrofolate reductase: Niako_4591. Alternatively: Tetrahydrofolate + NADP+ <=> Dihydrofolate + NADPH + H+ (R00939, EC 1.5.1.3). Catalysed by dihydrofolate reductase: Niako_4591.

Menaquinone biosynthesis, futalosine pathway (module M00930, complete in this genome):
1. Chorismate => 3-[(1-Carboxyvinyl)oxy]benzoate. Chorismate <=> 3-[(1-Carboxyvinyl)oxy]benzoate + H2O (R10666, EC 4.2.1.151). Catalysed by chorismate dehydratase: Niako_3023.
2. 3-[(1-Carboxyvinyl)oxy]benzoate => 6-Amino-6-deoxyfutalosine. S-Adenosyl-L-methionine + 3-[(1-Carboxyvinyl)oxy]benzoate + H2O <=> 6-Amino-6-deoxyfutalosine + L-Methionine + HCO3- (R10667, EC 2.5.1.120). Catalysed by aminodeoxyfutalosine synthase: Niako_1021.
3. 6-Amino-6-deoxyfutalosine => Futalosine. 6-Amino-6-deoxyfutalosine + H2O <=> Futalosine + Ammonia (R10695, EC 3.5.4.40). Catalysed by aminodeoxyfutalosine deaminase: Niako_5743.
4. Futalosine => Dehypoxanthine futalosine. Futalosine + H2O <=> Dehypoxanthine futalosine + Hypoxanthine (R08587, EC 3.2.2.26). Catalysed by futalosine hydrolase: Niako_5078.
5. Dehypoxanthine futalosine => Cyclic dehypoxanthine futalosine. Dehypoxanthine futalosine + S-Adenosyl-L-methionine <=> Cyclic dehypoxanthine futalosine + 5'-Deoxyadenosine + L-Methionine (R08588, EC 1.21.98.1). Catalysed by cyclic dehypoxanthinyl futalosine synthase: Niako_6447.
6. Cyclic dehypoxanthine futalosine => 1,4-Dihydroxy-6-naphthoate. Cyclic dehypoxanthine futalosine <=> 1,4-Dihydroxy-6-naphthoate + Glycerone (R08589, EC 4.1.99.29). Catalysed by 5,8-dihydroxy-2-naphthoate synthase: Niako_5077.

Pyrimidine ribonucleotide biosynthesis, UMP => UDP/UTP,CDP/CTP (module M00052, complete in this genome):
1. UMP <=> UDP. ATP + UMP <=> ADP + UDP (R00158, EC 2.7.4.22). Catalysed by uridylate kinase: Niako_6029.
2. UDP <=> UTP. ATP + UDP <=> ADP + UTP (R00156, EC 2.7.4.6). Catalysed by nucleoside-diphosphate kinase: Niako_2015.
3. UTP => CTP. ATP + UTP + Ammonia <=> ADP + Orthophosphate + CTP (R00571, EC 6.3.4.2). Catalysed by CTP synthase: Niako_4709. Alternatively: ATP + UTP + L-Glutamine + H2O <=> ADP + Orthophosphate + CTP + L-Glutamate (R00573, EC 6.3.4.2). Catalysed by CTP synthase: Niako_4709.
4. CTP <=> CDP. ATP + CDP <=> ADP + CTP (R00570, EC 2.7.4.6). Catalysed by nucleoside-diphosphate kinase: Niako_2015.

NAD biosynthesis, aspartate => quinolinate => NAD (module M00115, complete in this genome):
1. L-Aspartate => Iminoaspartate. L-Aspartate + Oxygen <=> Iminoaspartate + Hydrogen peroxide (R00481, EC 1.4.3.16). Catalysed by L-aspartate oxidase: Niako_6682.
2. Iminoaspartate => Quinolinate. Quinolinate + 2 H2O + Orthophosphate <=> Iminoaspartate + Glycerone phosphate (R04292, EC 2.5.1.72). Catalysed by quinolinate synthase: Niako_6341.
3. Quinolinate => Nicotinate D-ribonucleotide. Nicotinate D-ribonucleotide + Diphosphate + CO2 <=> Quinolinate + 5-Phospho-alpha-D-ribose 1-diphosphate (R03348, EC 2.4.2.19). Catalysed by nicotinate-nucleotide pyrophosphorylase (carboxylating): Niako_6865.
4. Nicotinate D-ribonucleotide => Deamino-NAD+. ATP + Nicotinate D-ribonucleotide <=> Diphosphate + Deamino-NAD+ (R03005, EC 2.7.7.18). Catalysed by nicotinate-nucleotide adenylyltransferase: Niako_6333.
5. Deamino-NAD+ => NAD+. ATP + Deamino-NAD+ + L-Glutamine + H2O <=> AMP + Diphosphate + NAD+ + L-Glutamate (R00257, EC 6.3.5.1). Catalysed by NAD+ synthase (glutamine-hydrolysing): Niako_5680.

Pantothenate biosynthesis, valine/L-aspartate => pantothenate (module M00119, complete in this genome):
1. L-Valine <=> 3-Methyl-2-oxobutanoic acid. L-Valine + 2-Oxoglutarate <=> 3-Methyl-2-oxobutanoic acid + L-Glutamate (R01214, EC 2.6.1.42). Catalysed by branched-chain amino acid aminotransferase: Niako_4696, Niako_5073, Niako_5818.
2. 3-Methyl-2-oxobutanoic acid => 2-Dehydropantoate. 5,10-Methylenetetrahydrofolate + 3-Methyl-2-oxobutanoic acid + H2O <=> Tetrahydrofolate + 2-Dehydropantoate (R01226, EC 2.1.2.11). Catalysed by 3-methyl-2-oxobutanoate hydroxymethyltransferase: Niako_2585.
3. 2-Dehydropantoate => (R)-Pantoate. (R)-Pantoate + NADP+ <=> 2-Dehydropantoate + NADPH + H+ (R02472, EC 1.1.1.169). Catalysed by 2-dehydropantoate 2-reductase: Niako_4263.
4. New starting compound: L-Aspartate => beta-Alanine. L-Aspartate <=> beta-Alanine + CO2 (R00489, EC 4.1.1.11). Catalysed by aspartate 1-decarboxylase: Niako_1524.
5. (R)-Pantoate + beta-Alanine => Pantothenate. ATP + (R)-Pantoate + beta-Alanine <=> AMP + Diphosphate + Pantothenate (R02473, EC 6.3.2.1). Catalysed by pantoate--beta-alanine ligase: Niako_1525.

Coenzyme A biosynthesis, pantothenate => CoA (module M00120, complete in this genome):
1. Pantothenate => D-4'-Phosphopantothenate. ATP + Pantothenate <=> ADP + D-4'-Phosphopantothenate (R03018, EC 2.7.1.33). Catalysed by type III pantothenate kinase: Niako_6548.
2. D-4'-Phosphopantothenate => (R)-4'-Phosphopantothenoyl-L-cysteine. CTP + D-4'-Phosphopantothenate + L-Cysteine <=> CMP + Diphosphate + (R)-4'-Phosphopantothenoyl-L-cysteine (R04231, EC 6.3.2.5). Catalysed by phosphopantothenoylcysteine decarboxylase / phosphopantothenate---cysteine ligase: Niako_5110.
3. (R)-4'-Phosphopantothenoyl-L-cysteine => Pantetheine 4'-phosphate. (R)-4'-Phosphopantothenoyl-L-cysteine <=> Pantetheine 4'-phosphate + CO2 (R03269, EC 4.1.1.36). Catalysed by phosphopantothenoylcysteine decarboxylase / phosphopantothenate---cysteine ligase: Niako_5110.
4. Pantetheine 4'-phosphate => Dephospho-CoA. ATP + Pantetheine 4'-phosphate <=> Diphosphate + Dephospho-CoA (R03035, EC 2.7.7.3). Catalysed by pantetheine-phosphate adenylyltransferase: Niako_1168.
5. Dephospho-CoA => CoA. ATP + Dephospho-CoA <=> ADP + CoA (R00130, EC 2.7.1.24). Catalysed by dephospho-CoA kinase: Niako_1004.

Biotin biosynthesis, pimeloyl-ACP/CoA => biotin (module M00123, complete in this genome):
1. Pimeloyl-[acyl-carrier protein] => 8-Amino-7-oxononanoate. Pimeloyl-[acyl-carrier protein] + L-Alanine <=> 8-Amino-7-oxononanoate + Acyl-carrier protein + CO2 (R10124, EC 2.3.1.47). Catalysed by 8-amino-7-oxononanoate synthase: Niako_1537.
2. New starting compound: Pimeloyl-CoA => 8-Amino-7-oxononanoate. Pimeloyl-CoA + L-Alanine <=> 8-Amino-7-oxononanoate + CoA + CO2 (R03210, EC 2.3.1.47). Catalysed by 8-amino-7-oxononanoate synthase: Niako_1537.
3. 8-Amino-7-oxononanoate => 7,8-Diaminononanoate. S-Adenosyl-L-methionine + 8-Amino-7-oxononanoate <=> S-Adenosyl-4-methylthio-2-oxobutanoate + 7,8-Diaminononanoate (R03231, EC 2.6.1.62). Catalysed by adenosylmethionine---8-amino-7-oxononanoate aminotransferase: Niako_0958.
4. 7,8-Diaminononanoate => Dethiobiotin. ATP + 7,8-Diaminononanoate + CO2 <=> ADP + Orthophosphate + Dethiobiotin (R03182, EC 6.3.3.3). Catalysed by dethiobiotin synthetase: Niako_0916.
5. Dethiobiotin => Biotin. Dethiobiotin + Sulfur donor + 2 S-Adenosyl-L-methionine + 2 e- + 2 H+ <=> Biotin + 2 L-Methionine + 2 5'-Deoxyadenosine (R01078, EC 2.8.1.6). Catalysed by biotin synthase: Niako_3683.

Adenine ribonucleotide biosynthesis, IMP => ADP,ATP (module M00049, complete in this genome):
1. IMP => N6-(1,2-Dicarboxyethyl)-AMP. GTP + IMP + L-Aspartate <=> GDP + Orthophosphate + N6-(1,2-Dicarboxyethyl)-AMP (R01135, EC 6.3.4.4). Catalysed by adenylosuccinate synthase: Niako_3818, Niako_5603.
2. N6-(1,2-Dicarboxyethyl)-AMP => AMP. N6-(1,2-Dicarboxyethyl)-AMP <=> Fumarate + AMP (R01083, EC 4.3.2.2). Catalysed by adenylosuccinate lyase: Niako_3024.
3. AMP => ADP. ATP + AMP <=> 2 ADP (R00127, EC 2.7.4.3). Catalysed by adenylate kinase: Niako_1077, Niako_6073.
4. ADP => ATP. ATP + NDP <=> ADP + Nucleoside triphosphate (R00331, EC 2.7.4.6). Catalysed by nucleoside-diphosphate kinase: Niako_2015.

Lipoic acid biosynthesis, plants and bacteria, octanoyl-ACP => dihydrolipoyl-E2/H (module M00881, complete in this genome):
1. Octanoyl-[acp] => [Lipoyl-carrier protein E2]-N6-octanoyl-L-lysine. Octanoyl-[acp] + Lipoyl-carrier protein E2 <=> [Lipoyl-carrier protein E2]-N6-octanoyl-L-lysine + Acyl-carrier protein (R12427, EC 2.3.1.181). Catalysed by lipoyl(octanoyl) transferase: Niako_4430.
2. [Lipoyl-carrier protein E2]-N6-octanoyl-L-lysine => Enzyme N6-(dihydrolipoyl)lysine. [Lipoyl-carrier protein E2]-N6-octanoyl-L-lysine + [Fe-S] cluster scaffold protein carrying a [4Fe-4S]2+ cluster + 2 S-Adenosyl-L-methionine + 2 Reduced [2Fe-2S] ferredoxin + 8 H+ <=> Enzyme N6-(dihydrolipoyl)lysine + [Fe-S] cluster scaffold protein + 2 Hydrogen sulfide + 4 Fe2+ + 2 L-Methionine + 2 5'-Deoxyadenosine + 2 Oxidized [2Fe-2S] ferredoxin (R12423, EC 2.8.1.8). Catalysed by lipoyl synthase: Niako_2154.
3. From the substrate of step 1: Octanoyl-[acp] => [Glycine cleavage system H]-N6-octanoyl-L-lysine. Octanoyl-[acp] + Glycine cleavage system H <=> [Glycine cleavage system H]-N6-octanoyl-L-lysine + Acyl-carrier protein (R12428, EC 2.3.1.181). Catalysed by lipoyl(octanoyl) transferase: Niako_4430.
4. [Glycine cleavage system H]-N6-octanoyl-L-lysine => Dihydrolipoylprotein. [Glycine cleavage system H]-N6-octanoyl-L-lysine + [Fe-S] cluster scaffold protein carrying a [4Fe-4S]2+ cluster + 2 S-Adenosyl-L-methionine + 2 Reduced [2Fe-2S] ferredoxin + 8 H+ <=> Dihydrolipoylprotein + [Fe-S] cluster scaffold protein + 2 Hydrogen sulfide + 4 Fe2+ + 2 L-Methionine + 2 5'-Deoxyadenosine + 2 Oxidized [2Fe-2S] ferredoxin (R12424, EC 2.8.1.8). Catalysed by lipoyl synthase: Niako_2154.

Riboflavin biosynthesis, plants and bacteria, GTP => riboflavin/FMN/FAD (module M00125, partly present):
1. GTP => 2,5-Diamino-6-(5-phospho-D-ribosylamino)pyrimidin-4(3H)-one. GTP + 4 H2O <=> Formate + 2,5-Diamino-6-(5-phospho-D-ribosylamino)pyrimidin-4(3H)-one + 2 Orthophosphate (R00425, EC 3.5.4.25). Catalysed by 3,4-dihydroxy 2-butanone 4-phosphate synthase / GTP cyclohydrolase II: Niako_0400.
2. 2,5-Diamino-6-(5-phospho-D-ribosylamino)pyrimidin-4(3H)-one => 5-Amino-6-(5'-phosphoribosylamino)uracil. 2,5-Diamino-6-(5-phospho-D-ribosylamino)pyrimidin-4(3H)-one + H2O <=> 5-Amino-6-(5'-phosphoribosylamino)uracil + Ammonia (R03459, EC 3.5.4.26). Catalysed by diaminohydroxyphosphoribosylaminopyrimidine deaminase / 5-amino-6-(5-phosphoribosylamino)uracil reductase: Niako_4568.
3. 5-Amino-6-(5'-phosphoribosylamino)uracil => 5-Amino-6-(5'-phospho-D-ribitylamino)uracil. 5-Amino-6-(5'-phospho-D-ribitylamino)uracil + NADP+ <=> 5-Amino-6-(5'-phosphoribosylamino)uracil + NADPH + H+ (R03458, EC 1.1.1.193). Catalysed by diaminohydroxyphosphoribosylaminopyrimidine deaminase / 5-amino-6-(5-phosphoribosylamino)uracil reductase: Niako_4568.
4. 5-Amino-6-(5'-phospho-D-ribitylamino)uracil => 5-Amino-6-(1-D-ribitylamino)uracil. Reaction R07280. No gene is listed for this step.
5. New starting compound: D-Ribulose 5-phosphate => L-3,4-Dihydroxybutan-2-one 4-phosphate. D-Ribulose 5-phosphate <=> L-3,4-Dihydroxybutan-2-one 4-phosphate + Formate (R07281, EC 4.1.99.12). Catalysed by 3,4-dihydroxy 2-butanone 4-phosphate synthase / GTP cyclohydrolase II: Niako_0400.
6. 5-Amino-6-(1-D-ribitylamino)uracil + L-3,4-Dihydroxybutan-2-one 4-phosphate => 6,7-Dimethyl-8-(D-ribityl)lumazine. 5-Amino-6-(1-D-ribitylamino)uracil + L-3,4-Dihydroxybutan-2-one 4-phosphate <=> 6,7-Dimethyl-8-(D-ribityl)lumazine + 2 H2O + Orthophosphate (R04457, EC 2.5.1.78). Catalysed by 6,7-dimethyl-8-ribityllumazine synthase: Niako_2027.
7. 6,7-Dimethyl-8-(D-ribityl)lumazine => Riboflavin. 2 6,7-Dimethyl-8-(D-ribityl)lumazine <=> Riboflavin + 5-Amino-6-(1-D-ribitylamino)uracil (R00066, EC 2.5.1.9). Catalysed by riboflavin synthase: Niako_4947.
8. Riboflavin => FMN. ATP + Riboflavin <=> ADP + FMN (R00549, EC 2.7.1.26). Catalysed by riboflavin kinase / FMN adenylyltransferase: Niako_0903.
9. FMN => FAD. ATP + FMN <=> Diphosphate + FAD (R00161, EC 2.7.7.2). Catalysed by riboflavin kinase / FMN adenylyltransferase: Niako_0903.

Cobalamin biosynthesis, cobyrinate a,c-diamide => cobalamin (module M00122, partly present):
1. Cob(II)yrinate a,c diamide => Adenosyl cobyrinate a,c diamide. 2 ATP + 2 Cob(II)yrinate a,c diamide + [Reduced NADPH---hemoprotein reductase] <=> 2 Triphosphate + 2 Adenosyl cobyrinate a,c diamide + [Oxidized NADPH---hemoprotein reductase] (R12184, EC 2.5.1.17). Catalysed by cob(I)alamin adenosyltransferase: Niako_5477.
2. Adenosyl cobyrinate a,c diamide => Adenosyl cobyrinate hexaamide. Reaction R05225. No gene is listed for this step.
3. Adenosyl cobyrinate hexaamide => Adenosyl cobinamide. Reaction R07302. No gene is listed for this step.
4. Adenosyl cobinamide => Adenosyl cobinamide phosphate. Adenosyl cobinamide + ATP <=> Adenosyl cobinamide phosphate + ADP (R05221, EC 2.7.1.156). Catalysed by adenosylcobinamide kinase / adenosylcobinamide-phosphate guanylyltransferase: Niako_6838. Alternatively: Adenosyl cobinamide + GTP <=> Adenosyl cobinamide phosphate + GDP (R06558, EC 2.7.1.156). Catalysed by adenosylcobinamide kinase / adenosylcobinamide-phosphate guanylyltransferase: Niako_6838.
5. Adenosyl cobinamide phosphate => Adenosine-GDP-cobinamide. Adenosyl cobinamide phosphate + GTP <=> Adenosine-GDP-cobinamide + Diphosphate (R05222, EC 2.7.7.62). Catalysed by adenosylcobinamide kinase / adenosylcobinamide-phosphate guanylyltransferase: Niako_6838.
6. New starting compound: Dimethylbenzimidazole => N1-(5-Phospho-alpha-D-ribosyl)-5,6-dimethylbenzimidazole. Nicotinate D-ribonucleotide + Dimethylbenzimidazole <=> Nicotinate + N1-(5-Phospho-alpha-D-ribosyl)-5,6-dimethylbenzimidazole + H+ (R04148, EC 2.4.2.21). Catalysed by nicotinate-nucleotide--dimethylbenzimidazole phosphoribosyltransferase: Niako_6836.
7. N1-(5-Phospho-alpha-D-ribosyl)-5,6-dimethylbenzimidazole => alpha-Ribazole. N1-(5-Phospho-alpha-D-ribosyl)-5,6-dimethylbenzimidazole + H2O <=> alpha-Ribazole + Orthophosphate (R04594, EC 3.1.3.73). Catalysed by alpha-ribazole phosphatase: Niako_6834.
8. Adenosine-GDP-cobinamide + alpha-Ribazole => Cobamide coenzyme. Cobamide coenzyme + GMP <=> Adenosine-GDP-cobinamide + alpha-Ribazole (R05223, EC 2.7.8.26). Catalysed by adenosylcobinamide-GDP ribazoletransferase: Niako_6835.

Thiamine biosynthesis, prokaryotes, AIR (+ DXP/tyrosine) => TMP/TPP (module M00127, partly present):
1. Sulfur-carrier protein => Adenylyl-[sulfur-carrier protein]. Reaction R07459. No gene is listed for this step.
2. Adenylyl-[sulfur-carrier protein] => Thiocarboxy-[sulfur-carrier protein]. Reaction R07461. No gene is listed for this step.
3. New starting compound: L-Tyrosine => Iminoglycine. L-Tyrosine + S-Adenosyl-L-methionine + Reduced acceptor <=> Iminoglycine + 4-Cresol + 5'-Deoxyadenosine + L-Methionine + Acceptor (R10246, EC 4.1.99.19). Catalysed by 2-iminoacetate synthase: Niako_3572.
